One subsystem of Leptolyngbya_sp.O-77 (paromita98/RECONSTRUCTION-OF-GENOME-SCALE-METABOLIC-MODEL), a genome-scale metabolic model of an organism or community that the file does not name: 6 reactions and 2 genes.

1. Acetate:CoA ligase (AMP-forming), EC 6.2.1.1
   ATP + CoA + Acetate → PPi + H+ + AMP + Acetyl-CoA  (cytosol)
   Genes: NZ_AP017367_1_2776776_2778719

2. ATP:acetate adenylyltransferase, EC 6.2.1.1
   ATP + Acetate → PPi + Acetyl adenylate  (cytosol)
   Genes: NZ_AP017367_1_2776776_2778719

3. acetyl adenylate:CoA acetyltransferase, EC 6.2.1.1
   CoA + Acetyl adenylate → H+ + AMP + Acetyl-CoA  (cytosol)
   Genes: NZ_AP017367_1_2776776_2778719

4. L-Leucine:2-oxoglutarate aminotransferase, EC 2.6.1.42
   2-Oxoglutarate + L-Leucine ⇌ L-Glutamate + 4MOP  (cytosol)
   Genes: NZ_AP017367_1_1129919_1129038

5. L-Valine:2-oxoglutarate aminotransferase, EC 2.6.1.42
   2-Oxoglutarate + L-Valine ⇌ L-Glutamate + 3-Methyl-2-oxobutanoate  (cytosol)
   Genes: NZ_AP017367_1_1129919_1129038

6. L-Isoleucine:2-oxoglutarate aminotransferase, EC 2.6.1.42
   2-Oxoglutarate + L-Isoleucine ⇌ L-Glutamate + 3MOP  (cytosol)
   Genes: NZ_AP017367_1_1129919_1129038

Genes: NZ_AP017367_1_2776776_2778719, NZ_AP017367_1_1129919_1129038

Subsystem: L-isoleucine biosynthesis V